One subsystem of output_orthofinder_from_UTI89 (PaulineGHG/aucomana), a genome-scale metabolic model of an organism or community that the file does not name: 3 reactions and 3 genes.

- 5-phospho-α-D-ribose 1-diphosphate + quinolinate + 2 H+ → CO2 + β-nicotinate D-ribonucleotide + diphosphate in the cytosol. nicotinate-nucleotide pyrophosphorylase (carboxylating), encoded by LF82_1434.
- β-nicotinate D-ribonucleotide + ATP + H+ → nicotinate adenine dinucleotide + diphosphate in the cytosol. nicotinate-nucleotide adenylyltransferase, encoded by LF82_1435.
- ATP + L-glutamine + nicotinate adenine dinucleotide + H2O → H+ + L-glutamate + AMP + diphosphate + NAD+ in the cytosol. NH(3)-dependent NAD(+) synthetase, encoded by LF82_1436.

Subsystem: NAD biosynthesis from 2-amino-3-carboxymuconate semialdehyde